# Triacylglycerol Degradation TG(20:1(11Z)/18:2(9Z,12Z)/20:1(11Z)) (SMP0013673, PW014537)

Organism: Arabidopsis thaliana
Category: Metabolite Pathway / Metabolic

## Summary
In higher plants, the primary seed storage reserve is triacylglycerol rather than carbohydrates. Thus, triacylglycerol degradation is an important pathway from which plants obtain energy for growth. First, triacylglycerol lipase, an enzyme localized to the oil body (storage vacuole) membrane, catalyzes the conversion of a triglyceride into a 1,2-diglyceride. Second, the predicted enzyme diglyceride lipase (coloured orange in the image) is theorized to catalyze the conversion of a 1,2-diglyceride iinto a 2-acylglycerol. Third, a 2-acylglycerol is spontaneously converted into a 1-monoglyceride. Fourth, acylhydrolase catalyzes the conversion of a 1-monoglyceride into glycerol. Fifth, glycerol kinase catalyzes the conversion of glycerol into glycerol 3-phosphate. Sixth, glycerol-3-phosphate dehydrogenase (coloured dark green in the image), localized to the mitochondrial inner membrane, catalyzes the conversion of glycerol 3-phosphate into glycerone phosphate.

## Reactions and transport
1. Water + TG(20:1(11Z)/18:2(9Z,12Z)/20:1(11Z)) => DG(20:1(11Z)/18:2(9Z,12Z)/0:0) + Hydrogen Ion + 11Z-Eicosenoic acid; catalysed by triacylglycerol lipase (SDP1); EC 3.1.1.3
2. Water + DG(20:1(11Z)/18:2(9Z,12Z)/0:0) => Hydrogen Ion + MG(0:0/18:2(9Z,12Z)/0:0) + 11Z-Eicosenoic acid; catalysed by diglyceride lipase (?); EC 3.1.1.34/3.1.1.79
3. MG(0:0/18:2(9Z,12Z)/0:0) => MG(18:2(9Z,12Z)/0:0/0:0); spontaneous
4. Water + MG(18:2(9Z,12Z)/0:0/0:0) => Glycerol + Linoleic acid + Hydrogen Ion; catalysed by acylhydrolase (DSEL); EC 3.1.1.23
5. Glycerol + Adenosine triphosphate <=> Adenosine diphosphate + Hydrogen Ion + Glycerol 3-phosphate; catalysed by glycerol kinase (NHO1); EC 2.7.1.30
6. Transport: Glycerol 3-phosphate [Cytosol] => Glycerol 3-phosphate [Mitochondrial Inner Membrane]; transporter: glycerol 3-phosphate transporter (?)
7. Glycerol 3-phosphate + an electron-transfer quinone => Glycerone phosphate + electron-transfer quinol; catalysed by glycerol-3-phosphate dehydrogenase (SDP6); EC 1.1.5.3

## Linked pathways
diacylglycerol and triacylglycerol biosynthesis via TG(20:1(11Z)/18:2(9Z,12Z)/20:1(11Z))

## Proteins
glycerol kinase (NHO1, Q9M8L4); acylhydrolase (DSEL, O49523); glycerol 3-phosphate transporter (?, Z0Z000); glycerol-3-phosphate dehydrogenase (SDP6, Q9SS48); diglyceride lipase (?, Z0Z000); triacylglycerol lipase (SDP1, Q9LZA6)

## Metabolites
11Z-Eicosenoic acid; Adenosine diphosphate; Adenosine triphosphate; DG(20:1(11Z)/18:2(9Z,12Z)/0:0); Glycerol; Glycerol 3-phosphate; Glycerone phosphate; Hydrogen Ion; Linoleic acid; MG(0:0/18:2(9Z,12Z)/0:0); MG(18:2(9Z,12Z)/0:0/0:0); TG(20:1(11Z)/18:2(9Z,12Z)/20:1(11Z)); Water; an electron-transfer quinone; electron-transfer quinol

## References
PMID 22303259, PMID 21477884, PMID 14756771, PMID 12586344, PMID 11130712, PMID 27862469, PMID 11130713